S-methyl-5-thio-alpha-D-ribose 1-phosphate degradation I in an organism or community that the file does not name
Subsystem of bin_027 (David-Lee86/min-com-choc), a genome-scale metabolic model of an organism or community that the file does not name. It holds 7 reactions and 8 genes.

1. 5-Methylthio-5-deoxy-D-ribose-1-phosphate ketol-isomerase
   S-methyl-5-thio-α-D-ribose 1-phosphate <=> S-methyl-5-thio-D-ribulose 1-phosphate  (cytosol)
   Genes: (bin_027_contig12_32189_33172_-) or (bin_027_contig40_34419_35426_+)

2. S-Methyl-5-thio-D-ribulose-1-phosphate hydro-lyase
   S-methyl-5-thio-D-ribulose 1-phosphate => 5-(methylsulfanyl)-2,3-dioxopentyl 1-phosphate + H2O  (cytosol)
   Genes: bin_027_contig35_74026_74790_-

3. 2,3-diketo-5-methylthiopentyl-1-phosphate enolase
   5-(methylsulfanyl)-2,3-dioxopentyl 1-phosphate => H+ + 2-hydroxy-5-(methylsulfanyl)-3-oxopent-1-enyl 1-phosphate  (cytosol)

4. 2-hydroxy-3-keto-5-methylthiopentenyl-1-phosphate phophatase
   2-hydroxy-5-(methylsulfanyl)-3-oxopent-1-enyl 1-phosphate + H2O => 1,2-dihydroxy-5-(methylsulfanyl)pent-1-en-3-one + phosphate  (cytosol)

5. 1,2-dihydroxy-5-(methylthio)pent-1-en-3-one:oxygen oxidoreductase
   1,2-dihydroxy-5-(methylsulfanyl)pent-1-en-3-one + dioxygen => H+ + 4-(methylsulfanyl)-2-oxobutanoate + formate  (cytosol)
   Genes: bin_027_contig12_31631_32173_+

6. RXN-15650
   L-glutamine + 4-(methylsulfanyl)-2-oxobutanoate <=> 2-oxoglutaramate + L-methionine  (cytosol)

7. 2-Oxoglutaramate amidohydrolase
   2-oxoglutaramate + H2O => 2-oxoglutarate + ammonium  (cytosol)
   Genes: (bin_027_contig12_29329_29598_-) or (bin_027_contig12_28826_29332_-) or (bin_027_contig40_38278_38736_+) or (bin_027_contig40_37959_38354_+)